Pathway: Streptomycin biosynthesis - Escherichia coli O18:K1 PMV-1 (ExPEC)
KEGG pathway ecoi00521
Organism: Escherichia coli O18:K1 PMV-1 (ExPEC) (Prokaryotes > Bacteria > Enterobacteria > Escherichia)
Projected from a reference pathway through KEGG orthologs, so not all of it need apply to this organism.
Class: Metabolism > Biosynthesis of other secondary metabolites

Streptomycin is an aminocyclitol-aminoglycoside antibiotic produced by Streptomyces griseus. Streptomycin consists of aminocyclitol (streptidine), 6-deoxyhexose (streptose), and N-methyl-L-glucosamine moieties, which are formed by independent biosynthetic pathways. All of the moieties are derived from D-glucose. The streptidine moiety is synthesized via myo-inositol, which is then oxidized at C-1 and transaminated to give scyllo-inosamine. After phosphorylation, the compound is transamidinated by arginine. The same procedure is repeated at the C-3 position. The streptose moiety is made from D-glucose via a dTDP-glucose pathway. The exact biosynthetic route for the N-methyl-L-glucosamine moiety is unknown, though the biosynthetic gene cluster have been proposed.

dTDP-L-Rha biosynthesis, Glc-1P => dTDP-L-Rha (module M00793, complete in this genome):
1. D-Glucose 1-phosphate => dTDP-glucose. dTTP + D-Glucose 1-phosphate <=> Diphosphate + dTDP-glucose (R02328, EC 2.7.7.24). Catalysed by glucose-1-phosphate thymidylyltransferase: rmlA1 (ECOPMV1_02193), rmlA2 (ECOPMV1_04122).
2. dTDP-glucose => dTDP-4-oxo-6-deoxy-D-glucose. dTDP-glucose <=> dTDP-4-oxo-6-deoxy-D-glucose + H2O (R06513, EC 4.2.1.46). Catalysed by dTDP-glucose 4,6-dehydratase: rfbB (ECOPMV1_02195), rffG (ECOPMV1_04121).
3. dTDP-4-oxo-6-deoxy-D-glucose <=> dTDP-4-dehydro-beta-L-rhamnose (R06514, EC 5.1.3.13). Catalysed by dTDP-4-dehydrorhamnose 3,5-epimerase: rfbC (ECOPMV1_02192).
4. dTDP-4-dehydro-beta-L-rhamnose => dTDP-L-rhamnose. dTDP-L-rhamnose + NADP+ <=> dTDP-4-dehydro-beta-L-rhamnose + NADPH + H+ (R02777, EC 1.1.1.133). Catalysed by dTDP-4-dehydrorhamnose reductase: rfbD (ECOPMV1_02194).

Further reactions:
* D-Glucose 1-phosphate <=> D-Glucose 6-phosphate (R08639, EC 5.4.2.2). Catalysed by phosphoglucomutase: pgm (ECOPMV1_00704).
* 1D-myo-Inositol 3-phosphate => myo-Inositol. 1D-myo-Inositol 3-phosphate + H2O <=> myo-Inositol + Orthophosphate (R01187, EC 3.1.3.25). Catalysed by myo-inositol-1(or 4)-monophosphatase: suhB (ECOPMV1_02719).
* D-Glucose => D-Glucose 6-phosphate. ATP + D-Glucose <=> ADP + D-Glucose 6-phosphate (R00299, EC 2.7.1.2). Catalysed by glucokinase: glk (ECOPMV1_02592).

Compounds on the reference map, across all species:
D-Glucose; D-Glucose 6-phosphate; D-Glucose 1-phosphate; myo-Inositol; Streptomycin; dTDP-4-dehydro-beta-L-rhamnose; 2,4,6/3,5-Pentahydroxycyclohexanone; dTDP-glucose; Streptidine 6-phosphate; Streptomycin 6-phosphate; 1-Amino-1-deoxy-scyllo-inositol; Dihydrostreptomycin 6-phosphate; 1-Amino-1-deoxy-scyllo-inositol 4-phosphate; 1-Guanidino-1-deoxy-scyllo-inositol 4-phosphate; 1D-1-Guanidino-3-amino-1,3-dideoxy-scyllo-inositol; dTDP-L-rhamnose; dTDP-L-dihydrostreptose; 1D-myo-Inositol 3-phosphate; 1-Guanidino-1-deoxy-scyllo-inositol; 1D-1-Guanidino-1-deoxy-3-dehydro-scyllo-inositol; O-(1->4)-alpha-L-Dihydrostreptosyl-streptidine 6-phosphate; NDP-N-methyl-L-glucosamine; N1-Amidinostreptamine 6-phosphate; dTDP-4-oxo-6-deoxy-D-glucose

Modules complete in this genome:
* dTDP-L-Rha biosynthesis, Glc-1P => dTDP-L-Rha (M00793)

Related pathways:
* Polyketide sugar unit biosynthesis
